Glycolysis/gluconeogenesis in Lactobacillus casei ATCC 334
Subsystem of AGORA 1.03 Lactobacillus casei ATCC 334, a genome-scale metabolic model of Lactobacillus casei ATCC 334. It holds 31 reactions and 33 genes.

reaction | equation | compartment | EC | gene rule | PMID
6PHBG: 6-phospho-beta-glucosidase | H2O + Salicin 6-phosphate → 2-(Hydroxymethyl)phenol + D-Glucose 6-phosphate | cytosol | 3.2.1.86 | 321967.8.peg.1747 or 321967.8.peg.459 | -
G6PI: alpha-D-Glucose 6-phosphate ketol-isomerase | D-Glucose 6-phosphate ⇌ beta-D-glucose 6-phosphate | cytosol | 5.1.3.15, 5.3.1.9 | 321967.8.peg.1084 | -
G6PI3: beta-D-Glucose 6-phosphate ketol-isomerase | beta-D-glucose 6-phosphate ⇌ D-Fructose 6-phosphate | cytosol | 5.3.1.9 | 321967.8.peg.1084 | -
PFK: Phosphofructokinase | ATP + D-Fructose 6-phosphate → ADP + D-Fructose 1,6-bisphosphate + H+ | cytosol | 2.7.1.11 | 321967.8.peg.1321 | -
FBA: Fructose-Bisphosphate Aldolase | D-Fructose 1,6-bisphosphate ⇌ Dihydroxyacetone phosphate + Glyceraldehyde 3-phosphate | cytosol | 4.1.2.13 | 321967.8.peg.443 | -
TPI: Triose-Phosphate Isomerase | Dihydroxyacetone phosphate ⇌ Glyceraldehyde 3-phosphate | cytosol | 5.3.1.1 | 321967.8.peg.2631 or 321967.8.peg.927 | -
GAPD: Glyceraldehyde-3-Phosphate Dehydrogenase | Glyceraldehyde 3-phosphate + NAD+ + phosphate ⇌ 3-Phospho-D-glyceroyl phosphate + H+ + NADH | cytosol | 1.2.1.12, 1.2.1.59 | 321967.8.peg.925 | -
PGK: Phosphoglycerate Kinase | 3-Phospho-D-glycerate + ATP ⇌ 3-Phospho-D-glyceroyl phosphate + ADP | cytosol | 2.7.2.3 | 321967.8.peg.926 | -
FBP: Fructose-Bisphosphatase | D-Fructose 1,6-bisphosphate + H2O → D-Fructose 6-phosphate + phosphate | cytosol | 3.1.3.11 | 321967.8.peg.1993 | -
PGI: Glucose-6-Phosphate Isomerase | D-Glucose 6-phosphate ⇌ D-Fructose 6-phosphate | cytosol | 5.3.1.9 | 321967.8.peg.1084 | -
PGMT2: phosphoglucomutase | beta D-Glucose 1-phosphate ⇌ beta-D-glucose 6-phosphate | cytosol | - | 321967.8.peg.942 | -
PGMT: Phosphoglucomutase | D-Glucose 1-phosphate ⇌ D-Glucose 6-phosphate | cytosol | 5.4.2.2, 5.4.2.5, 5.4.2.8 | - | -
6PHBG2: Salicin 6 phosphate glucohydrolase | H2O + Salicin 6-phosphate → 2-(Hydroxymethyl)phenol + beta-D-glucose 6-phosphate | cytosol | - | 321967.8.peg.1747 or 321967.8.peg.459 | -
AB6PGH: Arbutin 6-phosphate glucohydrolase | Arbutin 6-phosphate + H2O → D-Glucose 6-phosphate + Hydroquinone | cytosol | 3.2.1.86 | 321967.8.peg.1747 or 321967.8.peg.459 | -
AB6PGH2: Arbutin 6-phosphate glucohydrolase | Arbutin 6-phosphate + H2O → beta-D-glucose 6-phosphate + Hydroquinone | cytosol | - | 321967.8.peg.1747 or 321967.8.peg.459 | -
ALCD2x: alcohol dehydrogenase (ethanol) | ethanol + NAD+ ⇌ acetaldehyde + H+ + NADH | cytosol | 1.1.1.1, 1.1.1.71 | 321967.8.peg.768 | -
BGLA1: 6-phospho-beta-glucosidase | 6-Phospho-beta-D-glucosyl-(1,4)-D-glucose + H2O → D-Glucose 6-phosphate + D-glucose | cytosol | - | 321967.8.peg.1747 or 321967.8.peg.459 | -
GALM1r: aldose 1-epimerase (glucose), reversible | beta D-glucose ⇌ D-glucose | cytosol | - | 321967.8.peg.1758 or 321967.8.peg.662 | -
HEX1: Hexokinase (D-Glucose:ATP) | ATP + D-glucose → ADP + D-Glucose 6-phosphate + H+ | cytosol | 2.7.1.1, 2.7.1.2 | 321967.11.peg.1640 | -
ENO: Enolase | D-Glycerate 2-phosphate ⇌ H2O + Phosphoenolpyruvate | cytosol | 4.2.1.11 | 321967.8.peg.928 | -
PYK: Pyruvate Kinase | ADP + H+ + Phosphoenolpyruvate → ATP + pyruvate | cytosol | 2.7.1.40 | 321967.8.peg.1322 | -
LDH_L: L-Lactate Dehydrogenase | (S)-lactate + NAD+ ⇌ H+ + NADH + pyruvate | cytosol | 1.1.1.27 | 321967.8.peg.1268 or 321967.8.peg.2474 or 321967.8.peg.2533 or 321967.8.peg.624 | -
PDHa: pyruvate dehydrogenase (lipoamide) | H+ + lipoamide + pyruvate → S-Acetyldihydrolipoamide + CO2 | cytosol | 1.2.4.1 | - | -
PDHbr: pyruvate dehydrogenase (dihydrolipoamide) reversible | S-Acetyldihydrolipoamide + CoA ⇌ Acetyl-CoA + dihydrolipoamide | cytosol | 2.3.1.12, 2.3.1.168 | 321967.8.peg.1265 | -
PDHc: pyruvate dehydrogenase (dihydrolipoamide dehydrogenase) | dihydrolipoamide + NAD+ → H+ + lipoamide + NADH | cytosol | - | 321967.8.peg.1266 or 321967.8.peg.1405 | -
PPDK: Pyruvate,phosphate dikinase. | ATP + phosphate + pyruvate → AMP + H+ + Phosphoenolpyruvate + Diphosphate | cytosol | 2.7.9.1 | 321967.8.peg.2281 | -
FRUK: fructose-1-phosphate kinase | ATP + D-Fructose 1-phosphate → ADP + D-Fructose 1,6-bisphosphate + H+ | cytosol | 2.7.1.56 | 321967.8.peg.1305 or 321967.11.peg.2598 | -
GLGC: glucose-1-phosphate adenylyltransferase | ATP + D-Glucose 1-phosphate + H+ → ADP alpha-D-glucoside(2-) + Diphosphate | cytosol | 2.7.7.27 | 321967.8.peg.1986 and 321967.8.peg.1987 | -
HEXb: ATPD-glucose 6-phosphotransferase | ATP + beta D-glucose → ADP + beta-D-glucose 6-phosphate + H+ | cytosol | - | 321967.8.peg.1626 | -
PFK_2: Phosphofructokinase | ATP + D-Tagatose 6-phosphate → ADP + H+ + D-Tagatose 1,6-biphosphate | cytosol | 2.7.1.11, 2.7.1.144, 2.7.1.56 | 321967.8.peg.1321 or 321967.8.peg.670 | -
PGM: Phosphoglycerate Mutase | D-Glycerate 2-phosphate ⇌ 3-Phospho-D-glycerate | cytosol | 5.4.2.1, 5.4.2.11, 5.4.2.12 | 321967.8.peg.2080 or 321967.8.peg.2283 | -